Glyoxylate and dicarboxylate metabolism in Proteus mirabilis PR03
Subsystem of AGORA2 Proteus mirabilis PR03, a genome-scale metabolic model of Proteus mirabilis PR03, version 2.01. It holds 8 reactions and 18 genes.
Reactions are grouped by the subsystem they have in other AGORA2 strains.

1. 2-Hydroxy-3-oxoadipate glyoxylate-lyase (carboxylating) (2H3OGL)
   2-Hydroxy-3-oxoadipate + CO2 ⇌ 2-Oxoglutarate + glyoxylate + H+  (cytoplasm)
   Genes: WP_004243672.1 or G420_RS0117555

2. Glyoxylate Oxidase (GLXO1)
   glyoxylate + H2O + NAD+ → 2 H+ + NADH + oxalate(2-)  (cytoplasm)
   Genes: WP_004244174.1 or G420_RS0104945 or WP_004243268.1

3. Glyoxylate synthase, reversible (GLXS), EC 2.3.3.9
   CoA + H+ + L-malate ⇌ Acetyl-CoA + glyoxylate + H2O  (cytoplasm)
   Genes: 1279010.3.1407_44.peg

4. Glycolate dehydrogenase (NAD) (GLYCLTDx), EC 1.1.1.26
   glyoxylate + H+ + NADH → glycolate + NAD+  (cytoplasm)
   Genes: ((G420_RS0105750 or G420_RS0104295) and (G420_RS0104295 or G420_RS0105750)) or G420_RS0105750 or G420_RS0104295

5. Glycolate Dehydrogenase (NADP) (GLYCLTDy), EC 1.1.1.79
   glyoxylate + H+ + NADPH → glycolate + NADP+  (cytoplasm)
   Genes: (G420_RS0105750 or G420_RS0104295) and (G420_RS0104295 or G420_RS0105750)

6. Formate Dehydrogenase (FDH), EC 1.2.1.2
   Formate + NAD+ → CO2 + NADH  (cytoplasm)
   Genes: G420_RS0110700 or G420_RS0100690 or G420_RS0100695 or G420_RS0100680 or G420_RS0100685 or G420_RS0100700

7. Glycerate Kinase (GLYCK2), EC 2.7.1.165, 2.7.1.31
   ATP + D-glycerate → D-Glycerate 2-phosphate + ADP + H+  (cytoplasm)
   Genes: WP_004248153.1 or G420_RS0100370

8. Phosphoglycolate Phosphatase (PGLYCP), EC 3.1.3.18
   2-phosphonatoglycolate(3-) + H2O → glycolate + phosphate  (cytoplasm)
   Genes: G420_RS0104150 or WP_004249859.1